Pathway: Degradation of aromatic compounds - Caldilinea aerophila
KEGG pathway cap01220
Organism: Caldilinea aerophila (Prokaryotes > Bacteria > Chloroflexota > Caldilinea)
The steps and any description are KEGG's general ones. This genome's genes are matched to them by orthology.
Class: Pathway map

Reactions
  Catechol => 2-Hydroxymuconate semialdehyde. Catechol + Oxygen <=> 2-Hydroxymuconate semialdehyde (R00816, EC 1.13.11.2). Catalysed by catechol 2,3-dioxygenase: CLDAP_40990; catechol 2,3-dioxygenase: CLDAP_17340.
  2-Hydroxymuconate semialdehyde => 2-Hydroxy-2,4-pentadienoate. 2-Hydroxy-2,4-pentadienoate + Formate <=> 2-Hydroxymuconate semialdehyde + H2O (R02604, EC 3.7.1.9). Catalysed by 2-hydroxymuconate-semialdehyde hydrolase: CLDAP_40940.
  2-Hydroxy-2,4-pentadienoate => 4-Hydroxy-2-oxopentanoate. 2-Hydroxy-2,4-pentadienoate + H2O <=> 4-Hydroxy-2-oxopentanoate (R02601, EC 4.2.1.80). Catalysed by 2-keto-4-pentenoate hydratase: CLDAP_40920.
  4-Hydroxy-2-oxopentanoate => Pyruvate + Acetaldehyde. Acetaldehyde + Pyruvate <=> 4-Hydroxy-2-oxopentanoate (R00750, EC 4.1.3.39). Catalysed by 4-hydroxy 2-oxovalerate aldolase: CLDAP_40960.
  Acetaldehyde => Acetyl-CoA. Acetaldehyde + CoA + NAD+ <=> Acetyl-CoA + NADH + H+ (R00228, EC 1.2.1.10). Catalysed by acetaldehyde dehydrogenase: CLDAP_40970.
  4-Methylcatechol => 2-Hydroxy-5-methyl-cis,cis-muconic semialdehyde. 4-Methylcatechol + Oxygen <=> 2-Hydroxy-5-methyl-cis,cis-muconic semialdehyde (R05295, EC 1.13.11.2). Catalysed by catechol 2,3-dioxygenase: CLDAP_40990; catechol 2,3-dioxygenase: CLDAP_17340.
  2-Hydroxy-5-methyl-cis,cis-muconic semialdehyde => 2-Hydroxy-cis-hex-2,4-dienoate. 2-Hydroxy-5-methyl-cis,cis-muconic semialdehyde + H2O <=> Formate + 2-Hydroxy-cis-hex-2,4-dienoate (R05865, EC 3.7.1.9). Catalysed by 2-hydroxymuconate-semialdehyde hydrolase: CLDAP_40940.
  trans-Cinnamate => cis-3-(3-Carboxyethenyl)-3,5-cyclohexadiene-1,2-diol. trans-Cinnamate + Oxygen + NADH + H+ <=> cis-3-(3-Carboxyethenyl)-3,5-cyclohexadiene-1,2-diol + NAD+ (R06783, EC 1.14.12.19). Catalysed by 3-phenylpropionate/trans-cinnamate dioxygenase ferredoxin component: CLDAP_20390.
  2-Oxo-2,3-dihydrofuran-5-acetate => 3-Oxoadipate. 2-Oxo-2,3-dihydrofuran-5-acetate + H2O <=> 3-Oxoadipate (R02991, EC 3.1.1.24). Catalysed by 3-oxoadipate enol-lactonase: CLDAP_41170.
  2-Hydroxycyclohexane-1-carbonyl-CoA => 2-Oxocyclohexane-1-carbonyl-CoA. 2-Hydroxycyclohexane-1-carbonyl-CoA + NAD+ <=> 2-Oxocyclohexane-1-carbonyl-CoA + NADH + H+ (R05582, EC 1.1.1.-). Catalysed by 2-hydroxycyclohexanecarboxyl-CoA dehydrogenase: fabG (CLDAP_29250).
  2,3-Dihydroxytoluene => 2-Hydroxy-6-keto-2,4-heptadienoate. 2,3-Dihydroxytoluene + Oxygen <=> 2-Hydroxy-6-keto-2,4-heptadienoate (R04089, EC 1.13.11.2). Catalysed by catechol 2,3-dioxygenase: CLDAP_40990; catechol 2,3-dioxygenase: CLDAP_17340.
  epsilon-Caprolactone => 6-Hydroxyhexanoic acid. epsilon-Caprolactone + H2O <=> 6-Hydroxyhexanoic acid (R03751, EC 3.1.1.17, 3.1.1.83). Catalysed by gluconolactonase: CLDAP_05480, CLDAP_31630; epsilon-lactone hydrolase: CLDAP_11740.
  6-Hydroxyhexanoic acid => Adipate semialdehyde. 6-Hydroxyhexanoic acid + NADP+ <=> Adipate semialdehyde + NADPH + H+ (R05231, EC 1.1.1.2). Catalysed by alcohol dehydrogenase (NADP+): CLDAP_17920.
  4-Hydroxyphenylacetate => 3,4-Dihydroxyphenylacetate. 4-Hydroxyphenylacetate + Oxygen + NADH + H+ <=> 3,4-Dihydroxyphenylacetate + NAD+ + H2O (R02698, EC 1.14.14.9). Catalysed by 4-hydroxyphenylacetate 3-monooxygenase: CLDAP_41000.
  3-Vinylcatechol => 2-Hydroxy-6-oxoocta-2,4,7-trienoate. 3-Vinylcatechol + Oxygen <=> 2-Hydroxy-6-oxoocta-2,4,7-trienoate (R05404, EC 1.13.11.2). Catalysed by catechol 2,3-dioxygenase: CLDAP_40990; catechol 2,3-dioxygenase: CLDAP_17340.
  2-Hydroxy-6-oxoocta-2,4,7-trienoate => Acrylic acid + 2-Hydroxy-2,4-pentadienoate. 2-Hydroxy-6-oxoocta-2,4,7-trienoate + H2O <=> 2-Hydroxy-2,4-pentadienoate + Acrylic acid (R05362, EC 3.7.1.9). Catalysed by 2-hydroxymuconate-semialdehyde hydrolase: CLDAP_40940.
  (4R,7R)-4-Isopropenyl-7-methyl-2-oxo-oxepanone => (3R)-6-Hydroxy-3-isopropenyl-heptanoate. (4R,7R)-4-Isopropenyl-7-methyl-2-oxo-oxepanone + H2O <=> (3R)-6-Hydroxy-3-isopropenyl-heptanoate (R06390, EC 3.1.1.83). Catalysed by epsilon-lactone hydrolase: CLDAP_11740.
  Phenylpropanoate => cis-3-(Carboxy-ethyl)-3,5-cyclo-hexadiene-1,2-diol. Phenylpropanoate + Oxygen + NADH + H+ <=> cis-3-(Carboxy-ethyl)-3,5-cyclo-hexadiene-1,2-diol + NAD+ (R06782, EC 1.14.12.19). Catalysed by 3-phenylpropionate/trans-cinnamate dioxygenase ferredoxin component: CLDAP_20390.
  1-Hydroxymethylnaphthalene => 1-Naphthaldehyde. 1-Hydroxymethylnaphthalene + NAD+ <=> 1-Naphthaldehyde + NADH + H+ (R06917, EC 1.1.1.1). Catalysed by S-(hydroxymethyl)glutathione dehydrogenase / alcohol dehydrogenase: CLDAP_13930; alcohol dehydrogenase, propanol-preferring: CLDAP_37300.
  (2-Naphthyl)methanol => 2-Naphthaldehyde. (2-Naphthyl)methanol + NAD+ <=> 2-Naphthaldehyde + NADH + H+ (R06927, EC 1.1.1.1). Catalysed by S-(hydroxymethyl)glutathione dehydrogenase / alcohol dehydrogenase: CLDAP_13930; alcohol dehydrogenase, propanol-preferring: CLDAP_37300.

Modules complete in this genome
  Catechol meta-cleavage, catechol => acetyl-CoA / 4-methylcatechol => propanoyl-CoA (M00569)
